One subsystem of R_gnavus (behzadk/ParaGEM), a genome-scale metabolic model of an organism or community that the file does not name: 5 reactions and 4 genes.
The model file names no subsystems; reactions are grouped by the subsystem or pathway that their identifiers have in BiGG, VMH, KEGG or MetaCyc, so a group may be only a fragment of its pathway.

1. Quinon:iron(III) oxidoreductase
   2 Fe3+ [extracellular space] + Ubiquinol [cytosol] -> 2 Fe2+ [extracellular space] + 2 H+ [extracellular space] + Ubiquinone [cytosol]

2. NADH dehydrogenase
   3 H+ [cytosol] + Nicotinamide adenine dinucleotide - reduced [cytosol] + Ubiquinone [cytosol] -> Nicotinamide adenine dinucleotide [cytosol] + 2 H+ [extracellular space] + Ubiquinol [cytosol]
   Genes: EDN76600_1 or EDN76601_1

3. Succinate dehydrogenase cytochrome b
   Flavin adenine dinucleotide reduced + Ubiquinone -> Flavin adenine dinucleotide oxidized + Ubiquinol  (cytosol)
   Genes: EDN76954_1

4. Ferredoxin NADH linked hydrogenase
   3 H+ + Nicotinamide adenine dinucleotide - reduced + Ferredoxin (reduced form 4:2) -> 2 H2 + Nicotinamide adenine dinucleotide + Ferredoxin (oxidized form 4:2)  (cytosol)
   Genes: EDN76599_1 and EDN76600_1 and EDN76601_1

5. Ferredoxin NADPH linked hydrogenase
   2 H2 + Nicotinamide adenine dinucleotide phosphate + Ferredoxin (oxidized form 4:2) <-> 3 H+ + Nicotinamide adenine dinucleotide phosphate - reduced + Ferredoxin (reduced form 4:2)  (cytosol)

Subsystem: Energy Metabolism